Pathway: Styrene degradation - Streptomyces sp. ICC4
KEGG pathway stic00643
Organism: Streptomyces sp. ICC4 (Prokaryotes > Bacteria > Actinomycetota > Streptomyces)
Derived from the reference map by orthology, which does not show that the pathway is active here.
Only part of this genome's gene assignments is listed here.
Class: Metabolism > Xenobiotics biodegradation and metabolism

[Reactions]
- Homogentisate => 4-Maleylacetoacetate. Homogentisate + Oxygen <=> 4-Maleylacetoacetate (R02519, EC 1.13.11.5). Catalysed by homogentisate 1,2-dioxygenase: DRB89_41895.
- 4-Fumarylacetoacetate => Fumarate + Acetoacetate. Acetoacetate + Fumarate <=> 4-Fumarylacetoacetate + H2O (R01364, EC 3.7.1.2). Catalysed by fumarylacetoacetase: fahA (DRB89_13620).
- Acrylamide => Acrylic acid. Acrylic acid + Ammonia <=> Acrylamide + H2O (R05551, EC 3.5.1.4). Catalysed by amidase: DRB89_30485.
- 2-Phenylacetamide => Phenylacetic acid. 2-Phenylacetamide + H2O <=> Phenylacetic acid + Ammonia (R02540, EC 3.5.1.4). Catalysed by amidase: DRB89_30485.
- Phenylacetonitrile => Phenylacetic acid. Phenylacetonitrile + 2 H2O <=> Phenylacetic acid + Ammonia (R07855, EC 3.5.5.1). Catalysed by nitrilase: DRB89_38765.
